(-)-dehydrodiconiferyl alcohol degradation in an organism or community that the file does not name
Subsystem of bsubtilis (hollowjellyfish0405/GEM-Analysis-gapseq-AlphaGEM-Zebrafish), a genome-scale metabolic model of an organism or community that the file does not name. It holds 5 reactions and 11 genes.

- H2O + NAD + Benzaldehyde <-> 2 H+ + NADH + Benzoate in the cytosol. Benzaldehyde:NAD+ oxidoreductase (EC 1.2.1.28), encoded by sp_O06478_O06478 or sp_O34660_O34660 or sp_P39634_P39634 or sp_P42236_P42236 or sp_P42412_P42412 or sp_P71016_P71016 or sp_P94358_P94358 or sp_P94391_P94391 or sp_P94428_P94428.
- H2O + NAD + Gentisate aldehyde <-> 2 H+ + NADH + Gentisate in the cytosol. Gentisate aldehyde:NAD+ oxidoreductase (EC 1.2.1.29), encoded by sp_O06478_O06478 or sp_O34660_O34660 or sp_P39634_P39634 or sp_P42236_P42236 or sp_P42412_P42412 or sp_P71016_P71016 or sp_P94358_P94358 or sp_P94391_P94391 or sp_P94428_P94428.
- H2O + NAD + 4-Hydroxyphenylacetaldehyde <-> 2 H+ + NADH + 4-Hydroxyphenylacetate in the cytosol. 4-Hydroxyphenylacetaldehyde:NAD+ oxidoreductase (EC 1.2.1.29), encoded by sp_O06478_O06478 or sp_O34660_O34660 or sp_P39634_P39634 or sp_P42236_P42236 or sp_P42412_P42412 or sp_P71016_P71016 or sp_P94358_P94358 or sp_P94391_P94391 or sp_P94428_P94428.
- H2O + NAD + Protocatechuatealdehyde <-> 2 H+ + NADH + Homoprotocatechuate in the cytosol. 3,4-Dihydroxyphenylacetaldehyde:NAD+ oxidoreductase (EC 1.2.1.29), encoded by sp_O06478_O06478 or sp_O34660_O34660 or sp_P39616_P39616 or sp_P39634_P39634 or sp_P42236_P42236 or sp_P42412_P42412 or sp_P46329_P46329 or sp_P71016_P71016 or sp_P94358_P94358 or sp_P94391_P94391 or sp_P94428_P94428.
- H2O + NAD + Cuminaldehyde <-> 2 H+ + NADH + p-Cumate in the cytosol. p-cumic aldehyde:NAD+ oxidoreductase (EC 1.2.1.29), encoded by sp_O06478_O06478 or sp_O34660_O34660 or sp_P39634_P39634 or sp_P42236_P42236 or sp_P42412_P42412 or sp_P71016_P71016 or sp_P94358_P94358 or sp_P94391_P94391 or sp_P94428_P94428.

Genes: sp_O06478_O06478, sp_O34660_O34660, sp_P39634_P39634, sp_P42236_P42236, sp_P42412_P42412, sp_P71016_P71016, sp_P94358_P94358, sp_P94391_P94391, sp_P94428_P94428, sp_P39616_P39616, sp_P46329_P46329